# Cardiolipin Biosynthesis CL(18:1(9Z)/22:5(4Z,7Z,10Z,13Z,16Z)/18:4(6Z,9Z,12Z,15Z)/18:1(9Z)) (SMP0654951)

Organism: Rattus norvegicus
Category: Metabolite Pathway / Metabolic

## Description
Cardiolipin (CL) is an important component of the inner mitochondrial membrane where it constitutes about 20% of the total lipid composition. It is essential for the optimal function of numerous enzymes that are involved in mitochondrial energy metabolism (Wikipedia). Cardiolipin biosynthesis occurs mainly in the mitochondria, but there also exists an alternative synthesis route for CDP-diacylglycerol that takes place in the endoplasmic reticulum. This second route may supplement this pathway. All membrane-localized enzymes are coloured dark green in the image. First, dihydroxyacetone phosphate (or glycerone phosphate) from glycolysis is used by the cytosolic enzyme glycerol-3-phosphate dehydrogenase [NAD(+)] to synthesize sn-glycerol 3-phosphate. Second, the mitochondrial outer membrane enzyme glycerol-3-phosphate acyltransferase esterifies an acyl-group to the sn-1 position of sn-glycerol 3-phosphate to form 1-acyl-sn-glycerol 3-phosphate (lysophosphatidic acid or LPA). Third, the enzyme 1-acyl-sn-glycerol-3-phosphate acyltransferase converts LPA into phosphatidic acid (PA or 1,2-diacyl-sn-glycerol 3-phosphate) by esterifying an acyl-group to the sn-2 position of the glycerol backbone. PA is then transferred to the inner mitochondrial membrane to continue cardiolipin synthesis. Fourth, magnesium-dependent phosphatidate cytidylyltransferase catalyzes the conversion of PA into CDP-diacylglycerol. Fifth, CDP-diacylglycerol--glycerol-3-phosphate 3-phosphatidyltransferase synthesizes phosphatidylglycerophosphate (PGP). Sixth, phosphatidylglycerophosphatase and protein-tyrosine phosphatase dephosphorylates PGP to form phosphatidylglycerol (PG). Last, cardiolipin synthase catalyzes the synthesis of cardiolipin by transferring a phosphatidyl group from a second CDP-diacylglycerol to PG. It requires a divalent metal cation cofactor.

## References
PMID 15057822, PMID 22673903, PMID 15489334, PMID 15632090